AGORA2 Escherichia coli ABU 83972: Glycerophospholipid metabolism (part 1 of 2)
Organism: Escherichia coli ABU 83972
204 reactions and 77 genes.

1. 2-Acyl-1-(1-alkenyl)-sn-glycero-3-phosphate hydrolase
   2-Acyl-1-(1-Alkenyl)-Sn-Glycero-3-Phosphate + H2O ⇌ 1-Alkenyl-2-acylglycerol + 2 H+ + phosphate  (cytosol)
   Genes: WP_001298457.1

2. CDPcholine:1-alkenyl-2-acylglycerol cholinephosphotransferase
   1-Alkenyl-2-acylglycerol + CDPcholine ⇌ Choline plasmalogen + CMP + H+  (cytosol)
   Genes: WP_001296197.1

3. Acetyl-CoA:1-alkyl-sn-glycero-3-phosphate 2-O-acetyltransferase
   1-alkyl-sn-glycerol 3-phosphate(1-) + Acetyl-CoA + H+ ⇌ 2-Acetyl-1-alkyl-sn-glycero-3-phosphate + CoA  (cytosol)
   Genes: WP_000989441.1 or ECABU_RS10145

4. 14-methyl-hexa-decanoyl-ACP[acyl-carrier-protein] transferase, EC 2.3.1.180
   14-methyl-hexa-decanoyl-ACP + CoA ⇌ acyl carrier protein + fa12coa,Anteiso-C17:0 CoA Anteisoheptadecanoyl-CoA  (cytosol)
   Genes: ECABU_RS11530 or ECABU_RS06580
   MetaNetX MNXR53361

5. 2-methylbutanoyl-CoA[acyl-carrier-protein] transferase, EC 2.3.1.180
   2-methylbutanoyl-CoA(4-) + acyl carrier protein ⇌ 2-methylbutanoyl-ACP,2-methylbutyryl-ACP + CoA  (cytosol)
   Genes: ECABU_RS06580 or ECABU_RS11530
   MetaNetX MNXR53357

6. 12-methyl-tetra-decanoyl-ACP[acyl-carrier-protein] transferase, EC 2.3.1.180
   12-methyl-tetra-decanoyl-ACP + CoA ⇌ acyl carrier protein + fa4coa,Anteiso-C15:0 CoA Anteisopentadecanoyl-CoA  (cytosol)
   Genes: ECABU_RS11530 or ECABU_RS06580
   MetaNetX MNXR53360

7. 2-methylpropionyl-CoA[acyl-carrier-protein] transferase, EC 2.3.1.180
   acyl carrier protein + isobutyryl-CoA(4-) ⇌ 2-methylpropionyl-ACP,isobutyryl-ACP + CoA  (cytosol)
   Genes: ECABU_RS11530 or ECABU_RS06580
   MetaNetX MNXR53359

8. 14-methyl-pentadecanoyl-ACP[acyl-carrier-protein] transferase, EC 2.3.1.180
   14-methyl-pentadecanoyl-ACP + CoA ⇌ acyl carrier protein + fa6coa,Iso-C16:0 CoA Isohexadecanoyl-CoA  (cytosol)
   Genes: ECABU_RS11530 or ECABU_RS06580
   MetaNetX MNXR53365

9. 15-methyl-hexa-decanoyl-ACP[acyl-carrier-protein] transferase, EC 2.3.1.180
   15-methyl-hexa-decanoyl-ACP + CoA ⇌ acyl carrier protein + fa11coa, Iso-C17:0 CoA Isoheptadecanoyl-CoA  (cytosol)
   Genes: ECABU_RS11530 or ECABU_RS06580
   MetaNetX MNXR53363

10. 13-methyl-tetra-decanoyl-ACP[acyl-carrier-protein] transferase, EC 2.3.1.180
   13-methyl-tetra-decanoyl-ACP + CoA ⇌ acyl carrier protein + fa3coa,Iso-C15:0 CoA Isopentadecanoyl-CoA  (cytosol)
   Genes: ECABU_RS06580 or ECABU_RS11530
   MetaNetX MNXR53362

11. 12-methyl-tridecanoyl-ACP[acyl-carrier-protein] transferase, EC 2.3.1.180
   12-methyl-tridecanoyl-ACP + CoA ⇌ acyl carrier protein + fa1coa,Iso-C14:0 CoA Isotetradecanoyl-CoA  (cytosol)
   Genes: ECABU_RS11530 or ECABU_RS06580
   MetaNetX MNXR53364

12. 3-methylbutanoyl-CoA[acyl-carrier-protein] transferase, EC 2.3.1.180
   acyl carrier protein + Isovaleryl-CoA ⇌ 3-methylbutanoyl-ACP,isovaleryl-ACP + CoA  (cytosol)
   Genes: ECABU_RS11530 or ECABU_RS06580
   MetaNetX MNXR53358

13. hexadecanoyl-ACP[acyl-carrier-protein] transferase, EC 2.3.1.180
   CoA + Palmitoyl-ACP (n-C16:0ACP) ⇌ acyl carrier protein + Palmitoyl-CoA (n-C16:0CoA)  (cytosol)
   Genes: ECABU_RS06580 or ECABU_RS11530
   MetaNetX MNXR78083

14. stearyl-ACP[acyl-carrier-protein] transferase, EC 2.3.1.180
   CoA + Octadecanoyl-ACP (n-C18:0ACP) ⇌ acyl carrier protein + Stearoyl-CoA (n-C18:0CoA)  (cytosol)
   Genes: ECABU_RS06580 or ECABU_RS11530
   MetaNetX MNXR53368

15. tetradecanoyl-ACP[acyl-carrier-protein] transferase, EC 2.3.1.180
   CoA + Myristoyl-ACP (n-C14:0ACP) ⇌ acyl carrier protein + Tetradecanoyl-CoA (n-C14:0CoA)  (cytosol)
   Genes: ECABU_RS06580 or ECABU_RS11530
   MetaNetX MNXR53366

16. myristoyl-1-acylglycerol-3-phosphate O-acyltransferase, EC 2.3.1.51
   1-tetradecanoyl-sn-glycerol 3-phosphate + Tetradecanoyl-CoA (n-C14:0CoA) → CoA + 1,2-ditetradecanoyl-sn-glycerol 3-phosphate  (cytosol)
   Genes: WP_001443202.1 or WP_000965712.1 or ECABU_RS17290
   MetaNetX MNXR94333

17. CDP-diacylglycerol synthetase (n-C14:0), EC 2.7.7.41
   CTP + H+ + 1,2-ditetradecanoyl-sn-glycerol 3-phosphate → CDP-1,2-ditetradecanoylglycerol + Diphosphate  (cytosol)
   Genes: ECABU_RS08345 or ECABU_RS00945 or WP_000922440.1
   MetaNetX MNXR82152

18. CDP-Diacylglycerol pyrophostatase (n-C14:0), EC 3.6.1.26
   CDP-1,2-ditetradecanoylglycerol + H2O → CMP + 2 H+ + 1,2-ditetradecanoyl-sn-glycerol 3-phosphate  (cytosol)
   Genes: ECABU_RS22315 or WP_001298413.1
   MetaNetX MNXR81884

19. Phosphatidylglycerol synthase (n-C14:0), EC 2.7.8.5
   CDP-1,2-ditetradecanoylglycerol + Glycerol 3-phosphate → CMP + H+ + Phosphatidylglycerophosphate (ditetradecanoyl, n-C14:0)  (cytosol)
   Genes: WP_001160187.1 or ECABU_RS11005 or ECABU_RS08340
   MetaNetX MNXR69693

20. phosphatidylglycerol phosphate phosphatase (n-C14:0), EC 3.1.3.27
   H2O + Phosphatidylglycerophosphate (ditetradecanoyl, n-C14:0) → Phosphatidylglycerol (ditetradecanoyl, n-C14:0) + phosphate  (cytosol)
   Genes: (WP_000154049.1 or ECABU_RS02490) or (WP_001256548.1 or ECABU_RS07915)
   MetaNetX MNXR94243

21. myristoyl-cardiolipin synthase, EC 2.7.8.-
   2 Phosphatidylglycerol (ditetradecanoyl, n-C14:0) ⇌ cardiolipin (tetratetradecanoyl, n-C14:0) + Glycerol  (cytosol)
   Genes: ECABU_RS04160 or ECABU_RS07745
   MetaNetX MNXR94338

22. palmitoyl-cardiolipin synthase, EC 2.7.8.-
   2 Phosphatidylglycerol (dihexadecanoyl, n-C16:0) ⇌ cardiolipin (tetrahexadecanoyl, n-C16:0) + Glycerol  (cytosol)
   Genes: ECABU_RS07745 or ECABU_RS04160
   MetaNetX MNXR80553

23. stearoyl-cardiolipin synthase, EC 2.7.8.-
   2 Phosphatidylglycerol (dioctadecanoyl, n-C18:0) ⇌ cardiolipin (tetraoctadecanoyl, n-C18:0) + Glycerol  (cytosol)
   Genes: ECABU_RS04160 or ECABU_RS07745
   MetaNetX MNXR80555

24. anteisopentadecanoyl-cardiolipin synthase, EC 2.7.8.-
   2 Phosphatidylglycerol (12-methyl-tetradecanoyl, anteiso-C15) ⇌ cardiolipin (12-methyl-tetradecanoyl, anteiso-C15) + Glycerol  (cytosol)
   Genes: ECABU_RS04160 or ECABU_RS07745
   MetaNetX MNXR80560

25. anteisoheptadecanoyl-cardiolipin synthase, EC 2.7.8.-
   2 Phosphatidylglycerol (14-methyl-hexadecanoyl, anteiso-C17) ⇌ cardiolipin (14-methyl-hexadecanoyl, anteiso-C17) + Glycerol  (cytosol)
   Genes: ECABU_RS04160 or ECABU_RS07745
   MetaNetX MNXR80557

26. isotetradecanoyl-cardiolipin synthase, EC 2.7.8.-
   2 Phosphatidylglycerol (12-methyltridecanoyl, iso-C14) ⇌ cardiolipin (12-methyl-tridecanoyl, iso-C14) + Glycerol  (cytosol)
   Genes: ECABU_RS07745 or ECABU_RS04160
   MetaNetX MNXR80558

27. isopentadecanoyl-cardiolipin synthase, EC 2.7.8.-
   2 Phosphatidylglycerol (13-methyltetradecanoyl, iso-C15) ⇌ cardiolipin (13-methyl-tetradecanoyl, iso-C15) + Glycerol  (cytosol)
   Genes: ECABU_RS07745 or ECABU_RS04160
   MetaNetX MNXR80559

28. isohexadecanoyl-cardiolipin synthase, EC 2.7.8.-
   2 Phosphatidylglycerol (14-methylpentadecanoyl, iso-C16) ⇌ cardiolipin (14-methyl-pentadecanoyl, iso-C16) + Glycerol  (cytosol)
   Genes: ECABU_RS04160 or ECABU_RS07745
   MetaNetX MNXR80561

29. isoheptadecanoyl-cardiolipin synthase, EC 2.7.8.-
   2 Phosphatidylglycerol (15-methyl-hexadecanoyl, iso-C17) ⇌ cardiolipin (15-methyl-hexadecanoyl, iso-C17) + Glycerol  (cytosol)
   Genes: ECABU_RS07745 or ECABU_RS04160
   MetaNetX MNXR80556

30. Glycerol dehydrogenase, EC 1.1.1.6
   Glycerol + NAD+ → glycerone + H+ + NADH  (cytosol)
   Genes: (ECABU_RS22480 or ECABU_RS03250 or WP_000374004.1) or (ECABU_RS22480 or WP_000374004.1 or ECABU_RS03250)
   MetaNetX MNXR69172

31. Glycerol Kinase, EC 2.7.1.30
   ATP + Glycerol → ADP + Glycerol 3-phosphate + H+  (cytosol)
   Genes: ECABU_RS22355 or WP_000136799.1
   Rhea 21647; KEGG R00847; MetaNetX MNXR100348

32. glycerol-3-phosphate acyltransferase (C12:0), EC 2.3.1.15
   Dodecanoyl-ACP (n-C12:0ACP) + Glycerol 3-phosphate → 1-acyl-sn-glycerol 3-phosphate(2-) + acyl carrier protein  (cytosol)
   Genes: (ECABU_RS23025 or WP_001272796.1) or (ECABU_RS17555 and ECABU_RS06570)
   MetaNetX MNXR55513

33. 1-tetradecanoyl-sn-glycerol 3-phosphate O-acyltransferase (n-C12:0), EC 2.3.1.51
   1-acyl-sn-glycerol 3-phosphate(2-) + Dodecanoyl-ACP (n-C12:0ACP) → acyl carrier protein + 1,2-didodecanoyl-sn-glycerol 3-phosphate  (cytosol)
   Genes: ECABU_RS17290 or WP_000965712.1 or WP_001443202.1
   MetaNetX MNXR68311

34. CDP-diacylglycerol synthetase (n-C12:0), EC 2.7.7.41
   CTP + H+ + 1,2-didodecanoyl-sn-glycerol 3-phosphate → CDP-1,2-didodecanoylglycerol + Diphosphate  (cytosol)
   Genes: ECABU_RS08345 or ECABU_RS00945 or WP_000922440.1
   MetaNetX MNXR68647

35. CDP-Diacylglycerol pyrophostatase (n-C12:0), EC 3.6.1.26
   CDP-1,2-didodecanoylglycerol + H2O → CMP + 2 H+ + 1,2-didodecanoyl-sn-glycerol 3-phosphate  (cytosol)
   Genes: WP_001298413.1 or ECABU_RS22315
   MetaNetX MNXR68488

36. Phosphatidylglycerol synthase (n-C12:0), EC 2.7.8.5
   CDP-1,2-didodecanoylglycerol + Glycerol 3-phosphate → CMP + H+ + Phosphatidylglycerophosphate (didodecanoyl, n-C12:0)  (cytosol)
   Genes: ECABU_RS08340 or ECABU_RS11005 or WP_001160187.1
   MetaNetX MNXR69692

37. phosphatidylglycerol phosphate phosphatase (n-C14:0), EC 3.1.3.27
   H2O + Phosphatidylglycerophosphate (didodecanoyl, n-C12:0) → Phosphatidylglycerol (didodecanoyl, n-C12:0) + phosphate  (cytosol)
   Genes: (ECABU_RS02490 or WP_000154049.1) or (ECABU_RS07915 or WP_001256548.1)
   MetaNetX MNXR69680

38. Phosphatidylserine syntase (n-C12:0), EC 2.7.8.8
   CDP-1,2-didodecanoylglycerol + L-serine → CMP + H+ + phosphatidylserine (didodecanoyl, n-C12:0)  (cytosol)
   Genes: ECABU_RS14620
   MetaNetX MNXR69812

39. Phosphatidylserine decarboxylase (n-C12:0), EC 4.1.1.65
   H+ + phosphatidylserine (didodecanoyl, n-C12:0) → CO2 + phosphatidylethanolamine (didodecanoyl, n-C12:0)  (cytosol)
   Genes: ECABU_RS23760 or WP_000933226.1
   MetaNetX MNXR84034

40. Lysophospholipase L1 (2-acylglycerophosphotidate, n-C12:0), EC 3.1.1.5
   1-acyl-sn-glycerol 3-phosphate(2-) + H2O → laurate + Glycerol 3-phosphate + H+  (cytosol)
   Genes: ECABU_RS21725 or WP_000487654.1
   MetaNetX MNXR3269

41. glycerol-3-phosphate acyltransferase (C14:0), EC 2.3.1.15
   Glycerol 3-phosphate + Myristoyl-ACP (n-C14:0ACP) → 1-tetradecanoyl-sn-glycerol 3-phosphate + acyl carrier protein  (cytosol)
   Genes: (WP_001272796.1 or ECABU_RS23025) or (ECABU_RS17555 and ECABU_RS06570)
   MetaNetX MNXR69065

42. 1-tetradecanoyl-sn-glycerol 3-phosphate O-acyltransferase (n-C14:0), EC 2.3.1.51
   1-tetradecanoyl-sn-glycerol 3-phosphate + Myristoyl-ACP (n-C14:0ACP) → acyl carrier protein + 1,2-ditetradecanoyl-sn-glycerol 3-phosphate  (cytosol)
   Genes: WP_000965712.1 or WP_001443202.1 or ECABU_RS17290
   MetaNetX MNXR81582

43. Lysophospholipase L1 (2-acylglycerophosphotidate, n-C14:0), EC 3.1.1.5
   1-tetradecanoyl-sn-glycerol 3-phosphate + H2O → Glycerol 3-phosphate + H+ + tetradecanoate (n-C14:0)  (cytosol)
   Genes: WP_000487654.1 or ECABU_RS21725
   MetaNetX MNXR3270

44. glycerol-3-phosphate acyltransferase (C14:1), EC 2.3.1.15
   Glycerol 3-phosphate + cis-tetradec-7-enoyl-[acyl-carrier protein] (n-C14:1) → 1-tetradec-7-enoyl-sn-glycerol 3-phosphate + acyl carrier protein  (cytosol)
   Genes: (ECABU_RS23025 or WP_001272796.1) or (ECABU_RS17555 and ECABU_RS06570)
   MetaNetX MNXR69066

45. 1-tetradec-7-enoyl-sn-glycerol 3-phosphate O-acyltransferase (n-C14:1), EC 2.3.1.51
   1-tetradec-7-enoyl-sn-glycerol 3-phosphate + cis-tetradec-7-enoyl-[acyl-carrier protein] (n-C14:1) → acyl carrier protein + 1,2-ditetradec-7-enoyl-sn-glycerol 3-phosphate  (cytosol)
   Genes: ECABU_RS17290 or WP_000965712.1 or WP_001443202.1
   MetaNetX MNXR68313

46. CDP-diacylglycerol synthetase (n-C14:1), EC 2.7.7.41
   CTP + H+ + 1,2-ditetradec-7-enoyl-sn-glycerol 3-phosphate → CDP-1,2-ditetradec-7-enoylglycerol + Diphosphate  (cytosol)
   Genes: ECABU_RS08345 or ECABU_RS00945 or WP_000922440.1
   MetaNetX MNXR68649

47. CDP-Diacylglycerol pyrophostatase (n-C14:1), EC 3.6.1.26
   CDP-1,2-ditetradec-7-enoylglycerol + H2O → CMP + 2 H+ + 1,2-ditetradec-7-enoyl-sn-glycerol 3-phosphate  (cytosol)
   Genes: WP_001298413.1 or ECABU_RS22315
   MetaNetX MNXR68490

48. Phosphatidylglycerol synthase (n-C14:1), EC 2.7.8.5
   CDP-1,2-ditetradec-7-enoylglycerol + Glycerol 3-phosphate → CMP + H+ + Phosphatidylglycerophosphate (ditetradec-7-enoyl, n-C14:1)  (cytosol)
   Genes: ECABU_RS11005 or ECABU_RS08340 or WP_001160187.1
   MetaNetX MNXR69694

49. phosphatidylglycerol phosphate phosphatase (n-C14:1), EC 3.1.3.27
   H2O + Phosphatidylglycerophosphate (ditetradec-7-enoyl, n-C14:1) → Phosphatidylglycerol (ditetradec-7-enoyl, n-C14:1) + phosphate  (cytosol)
   Genes: (ECABU_RS02490 or WP_000154049.1) or (WP_001256548.1 or ECABU_RS07915)
   MetaNetX MNXR94244

50. Phosphatidylserine syntase (n-C14:1), EC 2.7.8.8
   CDP-1,2-ditetradec-7-enoylglycerol + L-serine → CMP + H+ + phosphatidylserine (ditetradec-7-enoyl, n-C14:1)  (cytosol)
   Genes: ECABU_RS14620
   MetaNetX MNXR69814

51. Phosphatidylserine decarboxylase (n-C14:1), EC 4.1.1.65
   H+ + phosphatidylserine (ditetradec-7-enoyl, n-C14:1) → CO2 + phosphatidylethanolamine (ditetradec-7-enoyl, n-C14:1)  (cytosol)
   Genes: WP_000933226.1 or ECABU_RS23760
   MetaNetX MNXR94266

52. Lysophospholipase L1 (2-acylglycerophosphotidate, n-C14:1), EC 3.1.1.5
   1-tetradec-7-enoyl-sn-glycerol 3-phosphate + H2O → Glycerol 3-phosphate + H+ + tetradecenoate (n-C14:1)  (cytosol)
   Genes: WP_000487654.1 or ECABU_RS21725
   MetaNetX MNXR69333

53. glycerol-3-phosphate acyltransferase (C16:0), EC 2.3.1.15
   Glycerol 3-phosphate + Palmitoyl-ACP (n-C16:0ACP) → 1-hexadecanoyl-sn-glycerol 3-phosphate + acyl carrier protein  (cytosol)
   Genes: (WP_001272796.1 or ECABU_RS23025) or (ECABU_RS17555 and ECABU_RS06570)
   MetaNetX MNXR69067

54. palmitoyl-1-acylglycerol-3-phosphate O-acyltransferase, EC 2.3.1.51
   1-hexadecanoyl-sn-glycerol 3-phosphate + Palmitoyl-CoA (n-C16:0CoA) → CoA + 1,2-dihexadecanoyl-sn-glycerol 3-phosphate  (cytosol)
   Genes: WP_001443202.1 or WP_000965712.1 or ECABU_RS17290
   MetaNetX MNXR94332

55. CDP-diacylglycerol synthetase (n-C16:0), EC 2.7.7.41
   CTP + H+ + 1,2-dihexadecanoyl-sn-glycerol 3-phosphate → CDP-1,2-dihexadecanoylglycerol + Diphosphate  (cytosol)
   Genes: WP_000922440.1 or ECABU_RS00945 or ECABU_RS08345
   MetaNetX MNXR82153

56. CDP-Diacylglycerol pyrophostatase (n-C16:0), EC 3.6.1.26
   CDP-1,2-dihexadecanoylglycerol + H2O → CMP + 2 H+ + 1,2-dihexadecanoyl-sn-glycerol 3-phosphate  (cytosol)
   Genes: ECABU_RS22315 or WP_001298413.1
   MetaNetX MNXR81885

57. Phosphatidylglycerol synthase (n-C16:0), EC 2.7.8.5
   CDP-1,2-dihexadecanoylglycerol + Glycerol 3-phosphate → CMP + H+ + Phosphatidylglycerophosphate (dihexadecanoyl, n-C16:0)  (cytosol)
   Genes: WP_001160187.1 or ECABU_RS11005 or ECABU_RS08340
   MetaNetX MNXR69695

58. phosphatidylglycerol phosphate phosphatase (n-C16:0), EC 3.1.3.27
   H2O + Phosphatidylglycerophosphate (dihexadecanoyl, n-C16:0) → Phosphatidylglycerol (dihexadecanoyl, n-C16:0) + phosphate  (cytosol)
   Genes: (ECABU_RS02490 or WP_000154049.1) or (WP_001256548.1 or ECABU_RS07915)
   MetaNetX MNXR69683

59. Phosphatidylserine syntase (n-C16:0), EC 2.7.8.8
   CDP-1,2-dihexadecanoylglycerol + L-serine → CMP + H+ + phosphatidylserine (dihexadecanoyl, n-C16:0)  (cytosol)
   Genes: ECABU_RS14620
   MetaNetX MNXR69815

60. Phosphatidylserine decarboxylase (n-C16:0), EC 4.1.1.65
   H+ + phosphatidylserine (dihexadecanoyl, n-C16:0) → CO2 + phosphatidylethanolamine (dihexadecanoyl, n-C16:0)  (cytosol)
   Genes: WP_000933226.1 or ECABU_RS23760
   MetaNetX MNXR69804

61. 1-hexadecanoyl-sn-glycerol 3-phosphate O-acyltransferase (n-C16:0), EC 2.3.1.51
   1-hexadecanoyl-sn-glycerol 3-phosphate + Palmitoyl-ACP (n-C16:0ACP) → acyl carrier protein + 1,2-dihexadecanoyl-sn-glycerol 3-phosphate  (cytosol)
   Genes: WP_001443202.1 or WP_000965712.1 or ECABU_RS17290
   MetaNetX MNXR81583

62. Lysophospholipase L1 (2-acylglycerophosphotidate, n-C16:0), EC 3.1.1.5
   1-hexadecanoyl-sn-glycerol 3-phosphate + H2O → Glycerol 3-phosphate + H+ + Hexadecanoate (n-C16:0)  (cytosol)
   Genes: ECABU_RS21725 or WP_000487654.1
   MetaNetX MNXR69334

63. glycerol-3-phosphate acyltransferase (C16:1), EC 2.3.1.15
   Glycerol 3-phosphate + cis-hexadec-9-enoyl-[acyl-carrier protein] (n-C16:1) → 1-hexadec-9-enoyl-sn-glycerol 3-phosphate + acyl carrier protein  (cytosol)
   Genes: (ECABU_RS23025 or WP_001272796.1) or (ECABU_RS17555 and ECABU_RS06570)
   MetaNetX MNXR82925

64. 1-hexadec-7-enoyl-sn-glycerol 3-phosphate O-acyltransferase (n-C16:1), EC 2.3.1.51
   1-hexadec-9-enoyl-sn-glycerol 3-phosphate + cis-hexadec-9-enoyl-[acyl-carrier protein] (n-C16:1) → acyl carrier protein + 1,2-dihexadec-9-enoyl-sn-glycerol 3-phosphate  (cytosol)
   Genes: ECABU_RS17290 or WP_000965712.1 or WP_001443202.1
   MetaNetX MNXR81585

65. CDP-diacylglycerol synthetase (n-C16:1), EC 2.7.7.41
   CTP + H+ + 1,2-dihexadec-9-enoyl-sn-glycerol 3-phosphate → CDP-1,2-dihexadec-9-enoylglycerol + Diphosphate  (cytosol)
   Genes: ECABU_RS08345 or ECABU_RS00945 or WP_000922440.1
   MetaNetX MNXR68652

66. CDP-Diacylglycerol pyrophostatase (n-C16:1), EC 3.6.1.26
   CDP-1,2-dihexadec-9-enoylglycerol + H2O → CMP + 2 H+ + 1,2-dihexadec-9-enoyl-sn-glycerol 3-phosphate  (cytosol)
   Genes: ECABU_RS22315 or WP_001298413.1
   MetaNetX MNXR68493

67. Phosphatidylglycerol synthase (n-C16:1), EC 2.7.8.5
   CDP-1,2-dihexadec-9-enoylglycerol + Glycerol 3-phosphate → CMP + H+ + Phosphatidylglycerophosphate (dihexadec-9-enoyl, n-C16:1)  (cytosol)
   Genes: ECABU_RS11005 or ECABU_RS08340 or WP_001160187.1
   MetaNetX MNXR69697

68. phosphatidylglycerol phosphate phosphatase (n-C16:1), EC 3.1.3.27
   H2O + Phosphatidylglycerophosphate (dihexadec-9-enoyl, n-C16:1) → Phosphatidylglycerol (dihexadec-9-enoyl, n-C16:1) + phosphate  (cytosol)
   Genes: (WP_000154049.1 or ECABU_RS02490) or (ECABU_RS07915 or WP_001256548.1)
   MetaNetX MNXR69685

69. Phosphatidylserine syntase (n-C16:1), EC 2.7.8.8
   CDP-1,2-dihexadec-9-enoylglycerol + L-serine → CMP + H+ + phosphatidylserine (dihexadec-9-enoyl, n-C16:1)  (cytosol)
   Genes: ECABU_RS14620
   MetaNetX MNXR69816

70. Phosphatidylserine decarboxylase (n-C16:1), EC 4.1.1.65
   H+ + phosphatidylserine (dihexadec-9-enoyl, n-C16:1) → CO2 + phosphatidylethanolamine (dihexadec-9enoyl, n-C16:1)  (cytosol)
   Genes: WP_000933226.1 or ECABU_RS23760
   MetaNetX MNXR84036

71. Lysophospholipase L1 (2-acylglycerophosphotidate, n-C16:1), EC 3.1.1.5
   1-hexadec-9-enoyl-sn-glycerol 3-phosphate + H2O → Glycerol 3-phosphate + H+ + Hexadecenoate (n-C16:1)  (cytosol)
   Genes: WP_000487654.1 or ECABU_RS21725
   MetaNetX MNXR80380

72. glycerol-3-phosphate acyltransferase (C18:0), EC 2.3.1.15
   Glycerol 3-phosphate + Octadecanoyl-ACP (n-C18:0ACP) → 1-octadecanoyl-sn-glycerol 3-phosphate + acyl carrier protein  (cytosol)
   Genes: (WP_001272796.1 or ECABU_RS23025) or (ECABU_RS06570 and ECABU_RS17555)
   MetaNetX MNXR82926

73. stearoyl-1-acylglycerol-3-phosphate O-acyltransferase, EC 2.3.1.51
   1-octadecanoyl-sn-glycerol 3-phosphate + Stearoyl-CoA (n-C18:0CoA) → CoA + 1,2-dioctadecanoyl-sn-glycerol 3-phosphate  (cytosol)
   Genes: WP_000965712.1 or WP_001443202.1 or ECABU_RS17290
   MetaNetX MNXR94334

74. CDP-diacylglycerol synthetase (n-C18:0), EC 2.7.7.41
   CTP + H+ + 1,2-dioctadecanoyl-sn-glycerol 3-phosphate → CDP-1,2-dioctadecanoylglycerol + Diphosphate  (cytosol)
   Genes: WP_000922440.1 or ECABU_RS08345 or ECABU_RS00945
   MetaNetX MNXR82154

75. CDP-Diacylglycerol pyrophostatase (n-C18:0), EC 3.6.1.26
   CDP-1,2-dioctadecanoylglycerol + H2O → CMP + 2 H+ + 1,2-dioctadecanoyl-sn-glycerol 3-phosphate  (cytosol)
   Genes: WP_001298413.1 or ECABU_RS22315
   MetaNetX MNXR81886

76. Phosphatidylglycerol synthase (n-C18:0), EC 2.7.8.5
   CDP-1,2-dioctadecanoylglycerol + Glycerol 3-phosphate → CMP + H+ + Phosphatidylglycerophosphate (dioctadecanoyl, n-C18:0)  (cytosol)
   Genes: WP_001160187.1 or ECABU_RS11005 or ECABU_RS08340
   MetaNetX MNXR69698

77. phosphatidylglycerol phosphate phosphatase (n-C18:0), EC 3.1.3.27
   H2O + Phosphatidylglycerophosphate (dioctadecanoyl, n-C18:0) → Phosphatidylglycerol (dioctadecanoyl, n-C18:0) + phosphate  (cytosol)
   Genes: (ECABU_RS02490 or WP_000154049.1) or (ECABU_RS07915 or WP_001256548.1)
   MetaNetX MNXR69686

78. Phosphatidylserine syntase (n-C18:0), EC 2.7.8.8
   CDP-1,2-dioctadecanoylglycerol + L-serine → CMP + H+ + phosphatidylserine (dioctadecanoyl, n-C18:0)  (cytosol)
   Genes: ECABU_RS14620
   MetaNetX MNXR69817

79. Phosphatidylserine decarboxylase (n-C18:0), EC 4.1.1.65
   H+ + phosphatidylserine (dioctadecanoyl, n-C18:0) → CO2 + phosphatidylethanolamine (dioctadecanoyl, n-C18:0)  (cytosol)
   Genes: ECABU_RS23760 or WP_000933226.1
   MetaNetX MNXR69806

80. 1-octadecanoyl-sn-glycerol 3-phosphate O-acyltransferase (n-C18:0), EC 2.3.1.51
   1-octadecanoyl-sn-glycerol 3-phosphate + Octadecanoyl-ACP (n-C18:0ACP) → acyl carrier protein + 1,2-dioctadecanoyl-sn-glycerol 3-phosphate  (cytosol)
   Genes: ECABU_RS17290 or WP_000965712.1 or WP_001443202.1
   MetaNetX MNXR81586

81. Lysophospholipase L1 (2-acylglycerophosphotidate, n-C18:0), EC 3.1.1.5
   1-octadecanoyl-sn-glycerol 3-phosphate + H2O → Glycerol 3-phosphate + H+ + octadecanoate (n-C18:0)  (cytosol)
   Genes: ECABU_RS21725 or WP_000487654.1
   MetaNetX MNXR69336

82. glycerol-3-phosphate acyltransferase (C18:1), EC 2.3.1.15
   Glycerol 3-phosphate + cis-octadec-11-enoyl-[acyl-carrier protein] (n-C18:1) → 1-octadec-11-enoyl-sn-glycerol 3-phosphate + acyl carrier protein  (cytosol)
   Genes: (WP_001272796.1 or ECABU_RS23025) or (ECABU_RS17555 and ECABU_RS06570)
   MetaNetX MNXR82928

83. 1-octadec-7-enoyl-sn-glycerol 3-phosphate O-acyltransferase (n-C18:1), EC 2.3.1.51
   1-octadec-11-enoyl-sn-glycerol 3-phosphate + cis-octadec-11-enoyl-[acyl-carrier protein] (n-C18:1) → acyl carrier protein + 1,2-dioctadec-11-enoyl-sn-glycerol 3-phosphate  (cytosol)
   Genes: WP_000965712.1 or WP_001443202.1 or ECABU_RS17290
   MetaNetX MNXR81588

84. CDP-diacylglycerol synthetase (n-C18:1), EC 2.7.7.41
   CTP + H+ + 1,2-dioctadec-11-enoyl-sn-glycerol 3-phosphate → CDP-1,2-dioctadec-11-enoylglycerol + Diphosphate  (cytosol)
   Genes: ECABU_RS00945 or ECABU_RS08345 or WP_000922440.1
   MetaNetX MNXR68654

85. CDP-Diacylglycerol pyrophostatase (n-C18:1), EC 3.6.1.26
   CDP-1,2-dioctadec-11-enoylglycerol + H2O → CMP + 2 H+ + 1,2-dioctadec-11-enoyl-sn-glycerol 3-phosphate  (cytosol)
   Genes: WP_001298413.1 or ECABU_RS22315
   MetaNetX MNXR68495

86. Phosphatidylglycerol synthase (n-C18:1), EC 2.7.8.5
   CDP-1,2-dioctadec-11-enoylglycerol + Glycerol 3-phosphate → CMP + H+ + Phosphatidylglycerophosphate (dioctadec-11-enoyl, n-C18:1)  (cytosol)
   Genes: WP_001160187.1 or ECABU_RS08340 or ECABU_RS11005
   MetaNetX MNXR69699

87. phosphatidylglycerol phosphate phosphatase (n-C18:1), EC 3.1.3.27
   H2O + Phosphatidylglycerophosphate (dioctadec-11-enoyl, n-C18:1) → Phosphatidylglycerol (dioctadec-11-enoyl, n-C18:1) + phosphate  (cytosol)
   Genes: (ECABU_RS02490 or WP_000154049.1) or (WP_001256548.1 or ECABU_RS07915)
   MetaNetX MNXR69687

88. Phosphatidylserine syntase (n-C18:1), EC 2.7.8.8
   CDP-1,2-dioctadec-11-enoylglycerol + L-serine → CMP + H+ + phosphatidylserine (dioctadec-11-enoyl, n-C18:1)  (cytosol)
   Genes: ECABU_RS14620
   MetaNetX MNXR69818

89. Phosphatidylserine decarboxylase (n-C18:1), EC 4.1.1.65
   H+ + phosphatidylserine (dioctadec-11-enoyl, n-C18:1) → CO2 + phosphatidylethanolamine (dioctadec-11-enoyl, n-C18:1)  (cytosol)
   Genes: WP_000933226.1 or ECABU_RS23760
   MetaNetX MNXR69807

90. Lysophospholipase L1 (2-acylglycerophosphotidate, n-C18:1), EC 3.1.1.5
   1-octadec-11-enoyl-sn-glycerol 3-phosphate + H2O → Glycerol 3-phosphate + H+ + octadecenoate (n-C18:1)  (cytosol)
   Genes: WP_000487654.1 or ECABU_RS21725
   MetaNetX MNXR69337

91. anteisopentadecanoyl-glycerol-3-phosphate O-acyltransferase, EC 2.3.1.15
   fa4coa,Anteiso-C15:0 CoA Anteisopentadecanoyl-CoA + Glycerol 3-phosphate + H+ → 1-anteisopentadecanoyl-sn-glycerol 3-phosphate (12-methyl-tetradecanoyl, anteiso-C15) + CoA  (cytosol)
   Genes: (WP_001272796.1 or ECABU_RS23025) or (ECABU_RS06570 and ECABU_RS17555)
   MetaNetX MNXR28666

92. anteisopentadecanoyl-1-acylglycerol-3-phosphate O-acyltransferase, EC 2.3.1.51
   1-anteisopentadecanoyl-sn-glycerol 3-phosphate (12-methyl-tetradecanoyl, anteiso-C15) + fa4coa,Anteiso-C15:0 CoA Anteisopentadecanoyl-CoA → CoA + H+ + 1,2-dianteisopentadecanoyl-sn-glycerol 3-phosphate (12-methyl-tetradecanoyl, anteiso-C15)  (cytosol)
   Genes: ECABU_RS17290 or WP_001443202.1 or WP_000965712.1
   MetaNetX MNXR28675

93. anteisopentadecanoyl-phosphatidate cytidylyltransferase, EC 2.7.7.41
   CTP + H+ + 1,2-dianteisopentadecanoyl-sn-glycerol 3-phosphate (12-methyl-tetradecanoyl, anteiso-C15) → CDP-1,2-dianteisopentadecanoylglycerol (12-methyl-tetradecanoyl, anteiso-C15) + Diphosphate  (cytosol)
   Genes: ECABU_RS00945 or ECABU_RS08345 or WP_000922440.1
   MetaNetX MNXR80505

94. anteisopentadecanoyl-CDPdiacylglycerolsn-glycerol-3-phosphate 3-phosphatidyltransferase, EC 2.7.8.5
   CDP-1,2-dianteisopentadecanoylglycerol (12-methyl-tetradecanoyl, anteiso-C15) + Glycerol 3-phosphate → CMP + H+ + Phosphatidylglycerophosphate (12-methyl-tetradecanoyl, anteiso-C15)  (cytosol)
   Genes: ECABU_RS08340 or ECABU_RS11005 or WP_001160187.1
   MetaNetX MNXR28720

95. anteisopentadecanoyl-Phosphatidylglycerophosphate phosphohydrolase, EC 3.1.3.27
   H2O + Phosphatidylglycerophosphate (12-methyl-tetradecanoyl, anteiso-C15) → Phosphatidylglycerol (12-methyl-tetradecanoyl, anteiso-C15) + phosphate  (cytosol)
   Genes: (WP_000154049.1 or ECABU_RS02490) or (WP_001256548.1 or ECABU_RS07915)
   MetaNetX MNXR28726

96. anteisopentadecanoyl-CDPdiacylglycerol-serine O-phosphatidyltransferase, EC 2.7.8.8
   CDP-1,2-dianteisopentadecanoylglycerol (12-methyl-tetradecanoyl, anteiso-C15) + L-serine → CMP + H+ + Phosphatidylserine (12-methyl-tetradecanoyl, anteiso-C15)  (cytosol)
   Genes: ECABU_RS14620
   MetaNetX MNXR28687

97. anteisopentadecanoyl-phosphatidylserine decarboxylase, EC 4.1.1.65
   H+ + Phosphatidylserine (12-methyl-tetradecanoyl, anteiso-C15) → CO2 + Phosphatidylethanolamine (12-methyl-tetradecanoyl, anteiso-C15)  (cytosol)
   Genes: ECABU_RS23760 or WP_000933226.1
   MetaNetX MNXR28693

98. anteisoheptadecanoyl-glycerol-3-phosphate O-acyltransferase, EC 2.3.1.15
   fa12coa,Anteiso-C17:0 CoA Anteisoheptadecanoyl-CoA + Glycerol 3-phosphate → 1-anteisoheptadecanoyl-sn-glycerol 3-phosphate (14-methyl-hexadecanoyl, anteiso-C17) + CoA  (cytosol)
   Genes: (WP_001272796.1 or ECABU_RS23025) or (ECABU_RS06570 and ECABU_RS17555)
   MetaNetX MNXR28663

99. anteisoheptadecanoyl-1-acylglycerol-3-phosphate O-acyltransferase, EC 2.3.1.51
   1-anteisoheptadecanoyl-sn-glycerol 3-phosphate (14-methyl-hexadecanoyl, anteiso-C17) + fa12coa,Anteiso-C17:0 CoA Anteisoheptadecanoyl-CoA → CoA + 1,2-dianteisoheptadecanoyl-sn-glycerol 3-phosphate (14-methyl-hexadecanoyl, anteiso-C17)  (cytosol)
   Genes: WP_001443202.1 or WP_000965712.1 or ECABU_RS17290
   MetaNetX MNXR28671

100. anteisoheptadecanoyl-phosphatidate cytidylyltransferase, EC 2.7.7.41
   CTP + H+ + 1,2-dianteisoheptadecanoyl-sn-glycerol 3-phosphate (14-methyl-hexadecanoyl, anteiso-C17) → CDP-1,2-dianteisoheptadecanoylglycerol (14-methyl-hexadecanoyl, anteiso-C17) + Diphosphate  (cytosol)
   Genes: WP_000922440.1 or ECABU_RS08345 or ECABU_RS00945
   MetaNetX MNXR80502

101. anteisoheptadecanoyl-CDPdiacylglycerolsn-glycerol-3-phosphate 3-phosphatidyltransferase, EC 2.7.8.5
   CDP-1,2-dianteisoheptadecanoylglycerol (14-methyl-hexadecanoyl, anteiso-C17) + Glycerol 3-phosphate → CMP + H+ + Phosphatidylglycerophosphate (14-methyl-hexadecanoyl, anteiso-C17)  (cytosol)
   Genes: ECABU_RS08340 or ECABU_RS11005 or WP_001160187.1
   MetaNetX MNXR28717

102. anteisoheptadecanoyl-Phosphatidylglycerophosphate phosphohydrolase, EC 3.1.3.27
   H2O + Phosphatidylglycerophosphate (14-methyl-hexadecanoyl, anteiso-C17) → Phosphatidylglycerol (14-methyl-hexadecanoyl, anteiso-C17) + phosphate  (cytosol)
   Genes: (WP_000154049.1 or ECABU_RS02490) or (WP_001256548.1 or ECABU_RS07915)
   MetaNetX MNXR28723

103. anteisoheptadecanoyl-CDPdiacylglycerol-serine O-phosphatidyltransferase, EC 2.7.8.8
   CDP-1,2-dianteisoheptadecanoylglycerol (14-methyl-hexadecanoyl, anteiso-C17) + L-serine → CMP + H+ + Phosphatidylserine (14-methyl-hexadecanoyl, anteiso-C17)  (cytosol)
   Genes: ECABU_RS14620
   MetaNetX MNXR28684